A KEGG organism pathway
Organism: Agarivorans sp. B2Z047 (Prokaryotes > Bacteria > other Gammaproteobacteria > Agarivorans)
Derived from the reference map by orthology, which does not show that the pathway is active here.

Reactions
- 3-Oxo-OPC8-CoA => OPC6-CoA. OPC6-CoA + Acetyl-CoA <=> CoA + 3-Oxo-OPC8-CoA (R07891, EC 2.3.1.16). Catalysed by acetyl-CoA acyltransferase: fadA (LQZ07_00090), fadI (LQZ07_15585).
- 3-Oxo-OPC6-CoA => OPC4-CoA. OPC4-CoA + Acetyl-CoA <=> CoA + 3-Oxo-OPC6-CoA (R07895, EC 2.3.1.16). Catalysed by acetyl-CoA acyltransferase: fadA, fadI.
- 3-Oxo-OPC4-CoA => (+)-7-Isojasmonic acid CoA. (+)-7-Isojasmonic acid CoA + Acetyl-CoA <=> CoA + 3-Oxo-OPC4-CoA (R07899, EC 2.3.1.16). Catalysed by acetyl-CoA acyltransferase: fadA, fadI.

The pathway described above: alpha-Linolenic acid metabolism - Agarivorans sp. B2Z047
KEGG pathway agq00592
Class: Metabolism > Lipid metabolism
